Mergem of CHO translated to metanetx (mergem v1.1.0) (natJimenez/eukaryo_methods): protein ubiquitination (continued)
gp_EGW__ONE____THREE____TWO____EIGHT____ONE______FOUR____SIX______ONE__ or gp_EGW__ONE____ONE____EIGHT____ZERO____EIGHT______FOUR____SIX______ONE__ or gp_EGV__NINE____NINE____SEVEN____FOUR____SIX______FOUR____SIX______ONE__ or gp_EGW__ONE____FOUR____EIGHT____FOUR____ONE______FOUR____SIX______ONE__ or gp_EGW__ONE____TWO____FIVE____ONE____ONE______FOUR____SIX______ONE__ or gp_EGW__ONE____TWO____TWO____EIGHT____SEVEN______FOUR____SIX______ONE__ or gp_EGW__ZERO____FIVE____ZERO____ZERO____ZERO______FOUR____SIX______ONE__ or gp_EGW__ZERO____THREE____ZERO____THREE____ZERO______FOUR____SIX______ONE__ or gp_EGW__ONE____FOUR____THREE____ZERO____FIVE______FOUR____SIX______ONE__ or gp_EGW__ZERO____FOUR____FOUR____FOUR____FOUR______FOUR____SIX______ONE__ or gp_EGW__ZERO____NINE____NINE____THREE____FIVE______FOUR____SIX______ONE__ or gp_EGW__ZERO____ZERO____ZERO____NINE____THREE______FOUR____SIX______ONE__ or gp_EGV__NINE____NINE____ZERO____FOUR____THREE______FOUR____SIX______ONE__ or gp_EGW__ZERO____ZERO____TWO____FIVE____NINE______FOUR____SIX______ONE__ or gp_EGV__NINE____TWO____SIX____THREE____TWO______FOUR____SIX______ONE__ or gp_EGW__ZERO____SEVEN____ONE____ONE____FIVE______FOUR____SIX______ONE__ or gp_EGW__ZERO____SEVEN____ONE____ZERO____ONE______FOUR____SIX______ONE__ or gp_EGW__ONE____ZERO____TWO____NINE____EIGHT______FOUR____SIX______ONE__ or gp_EGW__ONE____THREE____TWO____SEVEN____NINE______FOUR____SIX______ONE__ or gp_EGW__ZERO____EIGHT____ZERO____SEVEN____SEVEN______FOUR____SIX______ONE__ or gp_EGV__NINE____EIGHT____NINE____TWO____SEVEN______FOUR____SIX______ONE__ or gp_EGW__ZERO____FIVE____TWO____TWO____EIGHT______FOUR____SIX______ONE__ or gp_EGV__NINE____NINE____NINE____ZERO____ONE______FOUR____SIX______ONE__ or gp_EGW__ZERO____EIGHT____NINE____TWO____ONE______FOUR____SIX______ONE__ or gp_EGW__ZERO____EIGHT____SIX____THREE____EIGHT______FOUR____SIX______ONE__ or gp_EGW__ZERO____TWO____TWO____EIGHT____NINE______FOUR____SIX______ONE__ or gp_EGW__ZERO____ONE____FOUR____ONE____FIVE______FOUR____SIX______ONE__ or gp_EGV__NINE____FIVE____SIX____EIGHT____FOUR______FOUR____SIX______ONE__ or gp_EGW__ONE____THREE____NINE____ONE____ONE______FOUR____SIX______ONE__ or gp_EGW__ONE____FOUR____TWO____THREE____ONE______FOUR____SIX______ONE__ or gp_EGV__NINE____TWO____EIGHT____SEVEN____SIX______FOUR____SIX______ONE__ or gp_EGW__ZERO____FIVE____ZERO____ZERO____ONE______FOUR____SIX______ONE__ or gp_EGV__NINE____FIVE____SIX____FIVE____FOUR______FOUR____SIX______ONE__ or gp_EGV__NINE____ONE____FIVE____FIVE____FIVE______FOUR____SIX______ONE__ or gp_EGW__ZERO____TWO____TWO____EIGHT____TWO______FOUR____SIX______ONE__ or gp_EGW__ZERO____FOUR____FOUR____FIVE____TWO______FOUR____SIX______ONE__ or gp_EGV__NINE____FIVE____SIX____ONE____SIX______FOUR____SIX______ONE__ or gp_EGW__ZERO____NINE____ZERO____NINE____FIVE______FOUR____SIX______ONE__ or gp_EGV__NINE____NINE____FIVE____SEVEN____SIX______FOUR____SIX______ONE__ or gp_EGV__NINE____SIX____ZERO____ONE____ONE______FOUR____SIX______ONE__ or gp_EGV__NINE____TWO____NINE____ONE____THREE______FOUR____SIX______ONE__ or gp_EGW__ZERO____EIGHT____NINE____THREE____ONE______FOUR____SIX______ONE__

Genes: gp_EGW__ZERO____FOUR____SIX____NINE____TWO______FOUR____SIX______ONE__, gp_EGW__ZERO____SEVEN____FOUR____TWO____TWO______FOUR____SIX______ONE__, gp_EGW__ZERO____SIX____TWO____NINE____EIGHT______FOUR____SIX______ONE__, gp_EGW__ONE____ZERO____SIX____ONE____SEVEN______FOUR____SIX______ONE__, gp_EGW__ZERO____THREE____TWO____THREE____FOUR______FOUR____SIX______ONE__, gp_EGW__ONE____TWO____FOUR____THREE____EIGHT______FOUR____SIX______ONE__, gp_EGW__ZERO____NINE____FIVE____SIX____SIX______FOUR____SIX______ONE__, gp_EGW__ZERO____THREE____SEVEN____TWO____SEVEN______FOUR____SIX______ONE__, gp_EGV__NINE____SEVEN____FIVE____THREE____FOUR______FOUR____SIX______ONE__, gp_EGW__ZERO____SEVEN____FOUR____TWO____ZERO______FOUR____SIX______ONE__, gp_EGW__ZERO____THREE____SEVEN____TWO____SIX______FOUR____SIX______ONE__, gp_EGW__ZERO____FIVE____ONE____FOUR____FIVE______FOUR____SIX______ONE__, gp_EGW__ZERO____SEVEN____ONE____SIX____FOUR______FOUR____SIX______ONE__, gp_EGW__ZERO____ZERO____FOUR____FOUR____THREE______FOUR____SIX______ONE__, gp_EGV__NINE____THREE____FOUR____FOUR____NINE______FOUR____SIX______ONE__, gp_EGV__NINE____FIVE____SIX____NINE____ONE______FOUR____SIX______ONE__, gp_EGV__NINE____FIVE____FIVE____ONE____FIVE______FOUR____SIX______ONE__, gp_EGV__NINE____NINE____EIGHT____EIGHT____FOUR______FOUR____SIX______ONE__, gp_EGV__NINE____FOUR____FIVE____TWO____ZERO______FOUR____SIX______ONE__, gp_EGW__ONE____THREE____ONE____EIGHT____ZERO______FOUR____SIX______ONE__, gp_EGV__NINE____SEVEN____FIVE____TWO____EIGHT______FOUR____SIX______ONE__, gp_EGW__ZERO____SEVEN____ONE____SIX____THREE______FOUR____SIX______ONE__, gp_EGW__ONE____TWO____ZERO____TWO____THREE______FOUR____SIX______ONE__, gp_EGV__NINE____FIVE____SEVEN____FOUR____FOUR______FOUR____SIX______ONE__, gp_EGV__NINE____FIVE____FIVE____ONE____FOUR______FOUR____SIX______ONE__, gp_EGW__ZERO____THREE____THREE____ZERO____ONE______FOUR____SIX______ONE__, gp_EGV__NINE____FOUR____SIX____ZERO____FOUR______FOUR____SIX______ONE__, gp_EGW__ZERO____TWO____SEVEN____FIVE____SEVEN______FOUR____SIX______ONE__, gp_EGW__ZERO____NINE____FIVE____SIX____SEVEN______FOUR____SIX______ONE__, gp_EGW__ONE____THREE____ZERO____ZERO____FOUR______FOUR____SIX______ONE__, gp_EGW__ONE____THREE____THREE____FIVE____THREE______FOUR____SIX______ONE__, gp_EGV__NINE____NINE____ONE____FIVE____SIX______FOUR____SIX______ONE__, gp_EGW__ZERO____TWO____THREE____TWO____NINE______FOUR____SIX______ONE__, gp_EGW__ZERO____FOUR____SEVEN____SIX____THREE______FOUR____SIX______ONE__, gp_EGW__ZERO____SEVEN____ONE____SIX____FIVE______FOUR____SIX______ONE__, gp_EGW__ZERO____EIGHT____NINE____TWO____TWO______FOUR____SIX______ONE__, gp_EGV__NINE____SIX____ZERO____ONE____FOUR______FOUR____SIX______ONE__, gp_EGW__ZERO____TWO____SIX____FIVE____TWO______FOUR____SIX______ONE__, gp_EGV__NINE____FIVE____ONE____ONE____SEVEN______FOUR____SIX______ONE__, gp_EGW__ONE____FOUR____SEVEN____SIX____ONE______FOUR____SIX______ONE__, gp_EGW__ZERO____FIVE____ZERO____ONE____SEVEN______FOUR____SIX______ONE__, gp_EGV__NINE____FIVE____FOUR____SIX____ONE______FOUR____SIX______ONE__, gp_EGV__NINE____SEVEN____SIX____THREE____FOUR______FOUR____SIX______ONE__, gp_EGV__NINE____TWO____TWO____FIVE____ONE______FOUR____SIX______ONE__, gp_EGV__NINE____EIGHT____ZERO____FOUR____EIGHT______FOUR____SIX______ONE__, gp_EGW__ONE____TWO____NINE____SEVEN____EIGHT______FOUR____SIX______ONE__, gp_EGW__ZERO____THREE____SEVEN____FIVE____EIGHT______FOUR____SIX______ONE__, gp_EGV__NINE____NINE____ZERO____EIGHT____EIGHT______FOUR____SIX______ONE__, gp_EGW__ZERO____TWO____SEVEN____ZERO____FOUR______FOUR____SIX______ONE__, gp_EGV__NINE____EIGHT____THREE____SIX____FIVE______FOUR____SIX______ONE__, gp_EGW__ZERO____ONE____SEVEN____SIX____ZERO______FOUR____SIX______ONE__, gp_EGV__NINE____EIGHT____THREE____ONE____ZERO______FOUR____SIX______ONE__, gp_EGW__ONE____ZERO____NINE____FOUR____THREE______FOUR____SIX______ONE__, gp_EGW__ZERO____THREE____EIGHT____ONE____TWO______FOUR____SIX______ONE__, gp_EGW__ONE____FIVE____ZERO____SEVEN____ONE______FOUR____SIX______ONE__, gp_EGW__ZERO____SIX____SEVEN____FIVE____NINE______FOUR____SIX______ONE__, gp_EGW__ZERO____SEVEN____SEVEN____SEVEN____SEVEN______FOUR____SIX______ONE__, gp_EGW__ONE____ZERO____EIGHT____EIGHT____THREE______FOUR____SIX______ONE__, gp_EGV__NINE____SIX____FIVE____FIVE____SIX______FOUR____SIX______ONE__, gp_EGW__ZERO____FOUR____EIGHT____ONE____THREE______FOUR____SIX______ONE__, gp_EGW__ZERO____EIGHT____SIX____ONE____SEVEN______FOUR____SIX______ONE__, gp_EGV__NINE____THREE____FOUR____FOUR____ONE______FOUR____SIX______ONE__, gp_EGV__NINE____NINE____FOUR____SIX____ZERO______FOUR____SIX______ONE__, gp_EGV__NINE____NINE____FOUR____THREE____ZERO______FOUR____SIX______ONE__, gp_EGW__ONE____ONE____FIVE____NINE____NINE______FOUR____SIX______ONE__, gp_EGW__ZERO____SIX____NINE____TWO____EIGHT______FOUR____SIX______ONE__, gp_EGW__ZERO____NINE____SIX____TWO____ONE______FOUR____SIX______ONE__, gp_EGV__NINE____FOUR____NINE____ONE____SEVEN______FOUR____SIX______ONE__, gp_EGW__ZERO____TWO____ONE____SIX____NINE______FOUR____SIX______ONE__, gp_EGW__ZERO____SEVEN____NINE____SIX____FIVE______FOUR____SIX______ONE__, gp_EGW__ONE____FOUR____ONE____THREE____TWO______FOUR____SIX______ONE__, gp_EGW__ZERO____FIVE____NINE____SIX____FOUR______FOUR____SIX______ONE__, gp_EGW__ZERO____THREE____FIVE____FOUR____NINE______FOUR____SIX______ONE__, gp_EGV__NINE____EIGHT____ONE____ONE____THREE______FOUR____SIX______ONE__, gp_EGV__NINE____THREE____FOUR____FOUR____TWO______FOUR____SIX______ONE__, gp_EGW__ZERO____NINE____FIVE____EIGHT____ONE______FOUR____SIX______ONE__, gp_EGV__NINE____THREE____EIGHT____ONE____EIGHT______FOUR____SIX______ONE__, gp_EGW__ZERO____EIGHT____ZERO____NINE____FIVE______FOUR____SIX______ONE__, gp_EGW__ZERO____THREE____ZERO____TWO____SIX______FOUR____SIX______ONE__, gp_EGW__ZERO____ZERO____NINE____TWO____SEVEN______FOUR____SIX______ONE__, gp_EGW__ZERO____ONE____FIVE____NINE____THREE______FOUR____SIX______ONE__, gp_EGW__ZERO____ONE____EIGHT____FOUR____EIGHT______FOUR____SIX______ONE__, gp_EGW__ZERO____SEVEN____SIX____THREE____ONE______FOUR____SIX______ONE__, gp_EGW__ZERO____SEVEN____ZERO____SIX____SEVEN______FOUR____SIX______ONE__, gp_EGW__ZERO____SEVEN____SIX____THREE____ZERO______FOUR____SIX______ONE__, gp_EGV__NINE____THREE____NINE____ZERO____SIX______FOUR____SIX______ONE__, gp_EGV__NINE____SIX____FOUR____TWO____ONE______FOUR____SIX______ONE__, gp_EGV__NINE____FIVE____EIGHT____SEVEN____THREE______FOUR____SIX______ONE__, gp_EGW__ZERO____ZERO____ONE____THREE____NINE______FOUR____SIX______ONE__, gp_EGW__ZERO____NINE____FIVE____TWO____FIVE______FOUR____SIX______ONE__, gp_EGW__ZERO____ONE____NINE____SEVEN____THREE______FOUR____SIX______ONE__, gp_EGW__ZERO____ZERO____SEVEN____FIVE____FOUR______FOUR____SIX______ONE__, gp_EGW__ZERO____NINE____SEVEN____ONE____SIX______FOUR____SIX______ONE__, gp_EGW__ONE____FOUR____THREE____ZERO____ONE______FOUR____SIX______ONE__, gp_EGW__ZERO____TWO____THREE____EIGHT____SIX______FOUR____SIX______ONE__, gp_EGW__ONE____THREE____TWO____SEVEN____SIX______FOUR____SIX______ONE__, gp_EGV__NINE____EIGHT____FOUR____ONE____TWO______FOUR____SIX______ONE__, gp_EGW__ONE____ONE____EIGHT____THREE____ONE______FOUR____SIX______ONE__, gp_EGV__NINE____SIX____ONE____FOUR____FOUR______FOUR____SIX______ONE__, gp_EGW__ZERO____SEVEN____TWO____NINE____NINE______FOUR____SIX______ONE__, gp_EGW__ZERO____FOUR____THREE____SEVEN____NINE______FOUR____SIX______ONE__, gp_EGW__ZERO____SEVEN____THREE____FOUR____ZERO______FOUR____SIX______ONE__, gp_EGW__ZERO____TWO____NINE____SEVEN____EIGHT______FOUR____SIX______ONE__, gp_EGW__ZERO____SEVEN____THREE____THREE____SEVEN______FOUR____SIX______ONE__, gp_EGW__ONE____THREE____TWO____SEVEN____TWO______FOUR____SIX______ONE__, gp_EGW__ZERO____NINE____ONE____EIGHT____SEVEN______FOUR____SIX______ONE__, gp_EGV__NINE____SIX____SIX____NINE____TWO______FOUR____SIX______ONE__, gp_EGW__ZERO____ZERO____THREE____ZERO____ONE______FOUR____SIX______ONE__, gp_EGW__ZERO____ONE____SIX____ONE____ZERO______FOUR____SIX______ONE__, gp_EGV__NINE____FOUR____NINE____SIX____FIVE______FOUR____SIX______ONE__, gp_EGW__ONE____FOUR____TWO____THREE____ZERO______FOUR____SIX______ONE__, gp_EGV__NINE____THREE____SEVEN____NINE____NINE______FOUR____SIX______ONE__, gp_EGW__ZERO____TWO____ZERO____THREE____THREE______FOUR____SIX______ONE__, gp_EGW__ZERO____ONE____FOUR____ONE____FOUR______FOUR____SIX______ONE__, gp_EGW__ZERO____SIX____ONE____FOUR____EIGHT______FOUR____SIX______ONE__, gp_EGW__ZERO____TWO____TWO____ZERO____EIGHT______FOUR____SIX______ONE__, gp_EGV__NINE____NINE____FIVE____ONE____ZERO______FOUR____SIX______ONE__, gp_EGV__NINE____THREE____ONE____NINE____ONE______FOUR____SIX______ONE__, gp_EGW__ONE____THREE____TWO____SEVEN____ZERO______FOUR____SIX______ONE__, gp_EGV__NINE____TWO____THREE____THREE____FOUR______FOUR____SIX______ONE__, gp_EGW__ONE____ZERO____EIGHT____NINE____ONE______FOUR____SIX______ONE__, gp_EGW__ONE____TWO____FIVE____SEVEN____SEVEN______FOUR____SIX______ONE__, gp_EGV__NINE____SEVEN____SIX____FIVE____TWO______FOUR____SIX______ONE__, gp_EGW__ONE____TWO____TWO____FOUR____EIGHT______FOUR____SIX______ONE__, gp_EGW__ONE____THREE____FIVE____NINE____TWO______FOUR____SIX______ONE__, gp_EGV__NINE____TWO____SEVEN____NINE____ONE______FOUR____SIX______ONE__, gp_EGW__ZERO____FOUR____TWO____FIVE____NINE______FOUR____SIX______ONE__, gp_EGV__NINE____NINE____SEVEN____FOUR____ONE______FOUR____SIX______ONE__, gp_EGW__ONE____ONE____EIGHT____EIGHT____FOUR______FOUR____SIX______ONE__, gp_EGV__NINE____EIGHT____SIX____ZERO____EIGHT______FOUR____SIX______ONE__, gp_EGW__ZERO____FOUR____FOUR____THREE____EIGHT______FOUR____SIX______ONE__, gp_EGW__ONE____THREE____THREE____FIVE____SIX______FOUR____SIX______ONE__, gp_EGW__ZERO____NINE____ZERO____NINE____FOUR______FOUR____SIX______ONE__, gp_EGV__NINE____FIVE____FIVE____THREE____FIVE______FOUR____SIX______ONE__, gp_EGW__ZERO____SEVEN____NINE____FOUR____NINE______FOUR____SIX______ONE__, gp_EGW__ZERO____NINE____SEVEN____ONE____SEVEN______FOUR____SIX______ONE__, gp_EGV__NINE____FOUR____NINE____SEVEN____TWO______FOUR____SIX______ONE__, gp_EGW__ZERO____THREE____ONE____FIVE____FOUR______FOUR____SIX______ONE__, gp_EGV__NINE____FIVE____FIVE____SIX____SIX______FOUR____SIX______ONE__, gp_EGW__ZERO____FIVE____FIVE____SIX____SEVEN______FOUR____SIX______ONE__, gp_EGW__ONE____ZERO____FIVE____SIX____TWO______FOUR____SIX______ONE__, gp_EGW__ZERO____FIVE____THREE____TWO____FIVE______FOUR____SIX______ONE__, gp_EGW__ZERO____ONE____THREE____EIGHT____FIVE______FOUR____SIX______ONE__, gp_EGV__NINE____SIX____FIVE____ONE____EIGHT______FOUR____SIX______ONE__, gp_EGV__NINE____TWO____FIVE____FOUR____FOUR______FOUR____SIX______ONE__, gp_EGV__NINE____SIX____SIX____TWO____FIVE______FOUR____SIX______ONE__, gp_EGV__NINE____NINE____NINE____SEVEN____ZERO______FOUR____SIX______ONE__, gp_EGV__NINE____SIX____FIVE____EIGHT____ZERO______FOUR____SIX______ONE__, gp_EGW__ZERO____FOUR____EIGHT____EIGHT____SEVEN______FOUR____SIX______ONE__, gp_EGW__ZERO____FIVE____SIX____ONE____ONE______FOUR____SIX______ONE__, gp_EGW__ONE____FOUR____FIVE____NINE____THREE______FOUR____SIX______ONE__, gp_EGW__ONE____THREE____TWO____FIVE____THREE______FOUR____SIX______ONE__, gp_EGW__ZERO____ONE____SIX____TWO____SIX______FOUR____SIX______ONE__, gp_EGV__NINE____SEVEN____ONE____EIGHT____FIVE______FOUR____SIX______ONE__, gp_EGW__ZERO____FOUR____EIGHT____TWO____TWO______FOUR____SIX______ONE__, gp_EGW__ZERO____THREE____FIVE____SIX____FOUR______FOUR____SIX______ONE__, gp_EGW__ZERO____NINE____SEVEN____FOUR____TWO______FOUR____SIX______ONE__, gp_EGW__ZERO____NINE____SEVEN____EIGHT____NINE______FOUR____SIX______ONE__, gp_EGV__NINE____THREE____ONE____TWO____NINE______FOUR____SIX______ONE__, gp_EGW__ZERO____SEVEN____THREE____ZERO____ZERO______FOUR____SIX______ONE__, gp_EGW__ONE____THREE____TWO____SEVEN____EIGHT______FOUR____SIX______ONE__, gp_EGV__NINE____FOUR____NINE____SEVEN____FOUR______FOUR____SIX______ONE__, gp_EGW__ZERO____SIX____FOUR____EIGHT____EIGHT______FOUR____SIX______ONE__, gp_EGW__ONE____TWO____SIX____TWO____THREE______FOUR____SIX______ONE__, gp_EGV__NINE____FOUR____FOUR____ONE____NINE______FOUR____SIX______ONE__, gp_EGW__ONE____THREE____NINE____EIGHT____FIVE______FOUR____SIX______ONE__, gp_EGW__ZERO____ONE____EIGHT____SEVEN____ONE______FOUR____SIX______ONE__, gp_EGW__ZERO____SEVEN____THREE____ZERO____FOUR______FOUR____SIX______ONE__, gp_EGV__NINE____SIX____THREE____THREE____SIX______FOUR____SIX______ONE__, gp_EGW__ZERO____SEVEN____THREE____THREE____NINE______FOUR____SIX______ONE__, gp_EGV__NINE____TWO____SEVEN____THREE____FOUR______FOUR____SIX______ONE__, gp_EGV__NINE____FOUR____THREE____SIX____FIVE______FOUR____SIX______ONE__, gp_EGW__ONE____TWO____TWO____SIX____EIGHT______FOUR____SIX______ONE__, gp_EGW__ONE____THREE____ZERO____FOUR____TWO______FOUR____SIX______ONE__, gp_EGV__NINE____FIVE____FIVE____FIVE____THREE______FOUR____SIX______ONE__, gp_EGV__NINE____EIGHT____ZERO____NINE____SIX______FOUR____SIX______ONE__, gp_EGW__ZERO____ONE____FOUR____ONE____THREE______FOUR____SIX______ONE__, gp_EGV__NINE____EIGHT____FOUR____TWO____THREE______FOUR____SIX______ONE__, gp_EGW__ONE____ONE____SIX____NINE____ZERO______FOUR____SIX______ONE__, gp_EGV__NINE____THREE____THREE____SEVEN____TWO______FOUR____SIX______ONE__, gp_EGV__NINE____THREE____SEVEN____NINE____SEVEN______FOUR____SIX______ONE__, gp_EGV__NINE____SEVEN____EIGHT____TWO____NINE______FOUR____SIX______ONE__, gp_EGV__NINE____NINE____FOUR____SIX____SIX______FOUR____SIX______ONE__, gp_EGW__ZERO____ONE____NINE____FIVE____SEVEN______FOUR____SIX______ONE__, gp_EGW__ONE____TWO____SIX____SIX____ONE______FOUR____SIX______ONE__, gp_EGW__ZERO____EIGHT____SEVEN____TWO____NINE______FOUR____SIX______ONE__, gp_EGW__ONE____TWO____TWO____FOUR____SIX______FOUR____SIX______ONE__, gp_EGW__ONE____TWO____ZERO____FOUR____ZERO______FOUR____SIX______ONE__, gp_EGV__NINE____NINE____THREE____THREE____FIVE______FOUR____SIX______ONE__, gp_EGW__ZERO____ONE____FIVE____EIGHT____FIVE______FOUR____SIX______ONE__, gp_EGW__ZERO____NINE____SEVEN____FOUR____THREE______FOUR____SIX______ONE__, gp_EGW__ONE____THREE____SEVEN____ZERO____ONE______FOUR____SIX______ONE__, gp_EGV__NINE____SEVEN____TWO____TWO____TWO______FOUR____SIX______ONE__, gp_EGW__ZERO____TWO____ZERO____THREE____FOUR______FOUR____SIX______ONE__, gp_EGW__ZERO____TWO____ONE____THREE____FOUR______FOUR____SIX______ONE__, gp_EGV__NINE____SEVEN____ZERO____FIVE____EIGHT______FOUR____SIX______ONE__, gp_EGV__NINE____SIX____SEVEN____EIGHT____FIVE______FOUR____SIX______ONE__, gp_EGV__NINE____FOUR____TWO____NINE____SEVEN______FOUR____SIX______ONE__, gp_EGV__NINE____SIX____NINE____EIGHT____FOUR______FOUR____SIX______ONE__, gp_EGW__ZERO____SIX____SEVEN____FOUR____ONE______FOUR____SIX______ONE__, gp_EGW__ONE____FOUR____EIGHT____THREE____SEVEN______FOUR____SIX______ONE__, gp_EGV__NINE____ONE____FIVE____ONE____ONE______FOUR____SIX______ONE__, gp_EGW__ONE____ZERO____ONE____NINE____NINE______FOUR____SIX______ONE__, gp_EGW__ZERO____EIGHT____FIVE____ONE____EIGHT______FOUR____SIX______ONE__, gp_EGW__ONE____TWO____ZERO____ZERO____THREE______FOUR____SIX______ONE__, gp_EGW__ONE____THREE____NINE____TWO____FIVE______FOUR____SIX______ONE__, gp_EGW__ONE____THREE____EIGHT____SIX____EIGHT______FOUR____SIX______ONE__, gp_EGW__ONE____THREE____NINE____EIGHT____THREE______FOUR____SIX______ONE__, gp_EGW__ZERO____ZERO____TWO____SIX____ZERO______FOUR____SIX______ONE__, gp_EGW__ONE____ONE____FOUR____THREE____FOUR______FOUR____SIX______ONE__, gp_EGV__NINE____FOUR____SIX____FOUR____SIX______FOUR____SIX______ONE__, gp_EGV__NINE____FOUR____TWO____TWO____THREE______FOUR____SIX______ONE__, gp_EGW__ZERO____FIVE____EIGHT____FOUR____FIVE______FOUR____SIX______ONE__, gp_EGW__ZERO____ONE____FOUR____ONE____SEVEN______FOUR____SIX______ONE__, gp_EGW__ZERO____FOUR____EIGHT____SIX____SIX______FOUR____SIX______ONE__, gp_EGW__ONE____ONE____SIX____FOUR____EIGHT______FOUR____SIX______ONE__, gp_EGW__ZERO____NINE____EIGHT____FOUR____ZERO______FOUR____SIX______ONE__, gp_EGW__ZERO____FIVE____EIGHT____FIVE____FOUR______FOUR____SIX______ONE__, gp_EGW__ZERO____ONE____TWO____FOUR____FIVE______FOUR____SIX______ONE__, gp_EGW__ONE____ONE____NINE____TWO____TWO______FOUR____SIX______ONE__, gp_EGW__ZERO____SEVEN____THREE____THREE____EIGHT______FOUR____SIX______ONE__, gp_EGV__NINE____FIVE____THREE____ZERO____ZERO______FOUR____SIX______ONE__, gp_EGV__NINE____FOUR____TWO____SIX____SIX______FOUR____SIX______ONE__, gp_EGV__NINE____FOUR____TWO____THREE____THREE______FOUR____SIX______ONE__, gp_EGW__ZERO____FIVE____FIVE____ONE____THREE______FOUR____SIX______ONE__, gp_EGW__ONE____THREE____TWO____SEVEN____FIVE______FOUR____SIX______ONE__, gp_EGV__NINE____FIVE____TWO____FIVE____ZERO______FOUR____SIX______ONE__, gp_EGW__ZERO____FIVE____ZERO____FOUR____NINE______FOUR____SIX______ONE__, gp_EGW__ONE____ONE____FOUR____THREE____THREE______FOUR____SIX______ONE__, gp_EGW__ZERO____SEVEN____SIX____EIGHT____SEVEN______FOUR____SIX______ONE__, gp_EGV__NINE____NINE____FIVE____ZERO____EIGHT______FOUR____SIX______ONE__, gp_EGW__ZERO____FIVE____FIVE____EIGHT____SIX______FOUR____SIX______ONE__, gp_EGW__ZERO____SIX____NINE____ONE____ONE______FOUR____SIX______ONE__, gp_EGV__NINE____FIVE____FIVE____ZERO____FOUR______FOUR____SIX______ONE__, gp_EGW__ZERO____ONE____THREE____SEVEN____EIGHT______FOUR____SIX______ONE__, gp_EGW__ZERO____TWO____FOUR____FOUR____TWO______FOUR____SIX______ONE__, gp_EGW__ZERO____NINE____NINE____THREE____SEVEN______FOUR____SIX______ONE__, gp_EGV__NINE____SIX____SIX____SIX____SEVEN______FOUR____SIX______ONE__, gp_EGW__ZERO____THREE____SIX____THREE____FIVE______FOUR____SIX______ONE__, gp_EGW__ONE____THREE____THREE____EIGHT____EIGHT______FOUR____SIX______ONE__, gp_EGW__ONE____TWO____SIX____SIX____TWO______FOUR____SIX______ONE__, gp_EGW__ONE____ZERO____TWO____SIX____NINE______FOUR____SIX______ONE__, gp_EGV__NINE____THREE____THREE____TWO____SIX______FOUR____SIX______ONE__, gp_EGW__ZERO____SEVEN____FIVE____SEVEN____FIVE______FOUR____SIX______ONE__, gp_EGW__ONE____THREE____TWO____SEVEN____SEVEN______FOUR____SIX______ONE__, gp_EGV__NINE____FIVE____ONE____NINE____TWO______FOUR____SIX______ONE__, gp_EGW__ZERO____THREE____ZERO____TWO____NINE______FOUR____SIX______ONE__, gp_EGV__NINE____FIVE____FOUR____ONE____SEVEN______FOUR____SIX______ONE__, gp_EGW__ONE____TWO____FOUR____NINE____FIVE______FOUR____SIX______ONE__, gp_EGW__ZERO____SIX____EIGHT____TWO____ONE______FOUR____SIX______ONE__, gp_EGW__ONE____THREE____ZERO____SEVEN____FOUR______FOUR____SIX______ONE__, gp_EGV__NINE____TWO____THREE____SIX____THREE______FOUR____SIX______ONE__, gp_EGW__ZERO____ZERO____ZERO____FIVE____TWO______FOUR____SIX______ONE__, gp_EGV__NINE____NINE____NINE____ONE____THREE______FOUR____SIX______ONE__, gp_EGV__NINE____TWO____SIX____ZERO____SEVEN______FOUR____SIX______ONE__, gp_EGW__ZERO____FIVE____SEVEN____NINE____ONE______FOUR____SIX______ONE__, gp_EGW__ZERO____ONE____EIGHT____NINE____ZERO______FOUR____SIX______ONE__, gp_EGV__NINE____EIGHT____NINE____EIGHT____EIGHT______FOUR____SIX______ONE__, gp_EGW__ZERO____THREE____FIVE____ONE____FIVE______FOUR____SIX______ONE__, gp_EGV__NINE____NINE____NINE____ONE____EIGHT______FOUR____SIX______ONE__, gp_EGW__ZERO____FOUR____SEVEN____FOUR____ONE______FOUR____SIX______ONE__, gp_EGW__ONE____ONE____ZERO____SIX____SIX______FOUR____SIX______ONE__, gp_EGW__ZERO____FOUR____ZERO____THREE____ONE______FOUR____SIX______ONE__, gp_EGV__NINE____EIGHT____NINE____TWO____NINE______FOUR____SIX______ONE__, gp_EGW__ZERO____SIX____FOUR____SIX____THREE______FOUR____SIX______ONE__, gp_EGV__NINE____THREE____TWO____ZERO____FOUR______FOUR____SIX______ONE__, gp_EGV__NINE____SIX____SIX____THREE____SIX______FOUR____SIX______ONE__, gp_EGW__ZERO____EIGHT____SIX____FIVE____SIX______FOUR____SIX______ONE__, gp_EGW__ZERO____EIGHT____TWO____NINE____THREE______FOUR____SIX______ONE__, gp_EGW__ONE____ONE____NINE____FOUR____SEVEN______FOUR____SIX______ONE__, gp_EGW__ONE____THREE____ONE____THREE____THREE______FOUR____SIX______ONE__, gp_EGV__NINE____NINE____SIX____FIVE____SEVEN______FOUR____SIX______ONE__, gp_EGW__ZERO____FIVE____SEVEN____ONE____TWO______FOUR____SIX______ONE__, gp_EGW__ZERO____NINE____FIVE____FOUR____THREE______FOUR____SIX______ONE__, gp_EGW__ZERO____SEVEN____FOUR____THREE____THREE______FOUR____SIX______ONE__, gp_EGW__ZERO____NINE____SEVEN____THREE____NINE______FOUR____SIX______ONE__, gp_EGW__ZERO____ONE____EIGHT____FOUR____ONE______FOUR____SIX______ONE__, gp_EGV__NINE____FOUR____ZERO____EIGHT____ZERO______FOUR____SIX______ONE__, gp_EGW__ZERO____FOUR____FOUR____FOUR____THREE______FOUR____SIX______ONE__, gp_EGW__ZERO____NINE____ZERO____NINE____SEVEN______FOUR____SIX______ONE__, gp_EGW__ZERO____NINE____ZERO____SIX____TWO______FOUR____SIX______ONE__, gp_EGW__ONE____TWO____ZERO____SEVEN____SIX______FOUR____SIX______ONE__, gp_EGV__NINE____SIX____FIVE____SEVEN____NINE______FOUR____SIX______ONE__, gp_EGW__ZERO____ONE____SEVEN____NINE____EIGHT______FOUR____SIX______ONE__, gp_EGW__ZERO____ZERO____FOUR____ZERO____ZERO______FOUR____SIX______ONE__, gp_EGV__NINE____THREE____NINE____FOUR____ONE______FOUR____SIX______ONE__, gp_EGV__NINE____SIX____ONE____FIVE____SEVEN______FOUR____SIX______ONE__, gp_EGW__ZERO____THREE____TWO____THREE____SIX______FOUR____SIX______ONE__, gp_EGW__ZERO____FIVE____SEVEN____FIVE____THREE______FOUR____SIX______ONE__, gp_EGV__NINE____THREE____SEVEN____ONE____NINE______FOUR____SIX______ONE__, gp_EGW__ZERO____ZERO____ZERO____SEVEN____SEVEN______FOUR____SIX______ONE__, gp_EGW__ZERO____EIGHT____EIGHT____ZERO____NINE______FOUR____SIX______ONE__, gp_EGW__ZERO____THREE____SIX____SIX____NINE______FOUR____SIX______ONE__, gp_EGV__NINE____SIX____SEVEN____SIX____EIGHT______FOUR____SIX______ONE__, gp_EGW__ZERO____ONE____FOUR____THREE____ZERO______FOUR____SIX______ONE__, gp_EGV__NINE____FOUR____SEVEN____FIVE____FOUR______FOUR____SIX______ONE__, gp_EGW__ZERO____FOUR____FOUR____FIVE____SIX______FOUR____SIX______ONE__, gp_EGW__ONE____FIVE____ONE____TWO____SIX______FOUR____SIX______ONE__, gp_EGV__NINE____SIX____FOUR____NINE____SIX______FOUR____SIX______ONE__, gp_EGW__ONE____TWO____NINE____EIGHT____NINE______FOUR____SIX______ONE__, gp_EGV__NINE____FIVE____SIX____TWO____SIX______FOUR____SIX______ONE__, gp_EGV__NINE____TWO____ZERO____NINE____FOUR______FOUR____SIX______ONE__, gp_EGW__ONE____TWO____SEVEN____SIX____THREE______FOUR____SIX______ONE__, gp_EGW__ONE____FOUR____EIGHT____THREE____NINE______FOUR____SIX______ONE__, gp_EGW__ZERO____NINE____ZERO____SIX____ONE______FOUR____SIX______ONE__, gp_EGW__ONE____THREE____TWO____EIGHT____ONE______FOUR____SIX______ONE__, gp_EGW__ONE____ONE____EIGHT____ZERO____EIGHT______FOUR____SIX______ONE__, gp_EGV__NINE____NINE____SEVEN____FOUR____SIX______FOUR____SIX______ONE__, gp_EGW__ONE____FOUR____EIGHT____FOUR____ONE______FOUR____SIX______ONE__, gp_EGW__ONE____TWO____FIVE____ONE____ONE______FOUR____SIX______ONE__, gp_EGW__ONE____TWO____TWO____EIGHT____SEVEN______FOUR____SIX______ONE__, gp_EGW__ZERO____FIVE____ZERO____ZERO____ZERO______FOUR____SIX______ONE__, gp_EGW__ZERO____THREE____ZERO____THREE____ZERO______FOUR____SIX______ONE__, gp_EGW__ONE____FOUR____THREE____ZERO____FIVE______FOUR____SIX______ONE__, gp_EGW__ZERO____FOUR____FOUR____FOUR____FOUR______FOUR____SIX______ONE__, gp_EGW__ZERO____NINE____NINE____THREE____FIVE______FOUR____SIX______ONE__, gp_EGW__ZERO____ZERO____ZERO____NINE____THREE______FOUR____SIX______ONE__, gp_EGV__NINE____NINE____ZERO____FOUR____THREE______FOUR____SIX______ONE__, gp_EGW__ZERO____ZERO____TWO____FIVE____NINE______FOUR____SIX______ONE__, gp_EGV__NINE____TWO____SIX____THREE____TWO______FOUR____SIX______ONE__, gp_EGW__ZERO____SEVEN____ONE____ONE____FIVE______FOUR____SIX______ONE__, gp_EGW__ZERO____SEVEN____ONE____ZERO____ONE______FOUR____SIX______ONE__, gp_EGW__ONE____ZERO____TWO____NINE____EIGHT______FOUR____SIX______ONE__, gp_EGW__ONE____THREE____TWO____SEVEN____NINE______FOUR____SIX______ONE__, gp_EGW__ZERO____EIGHT____ZERO____SEVEN____SEVEN______FOUR____SIX______ONE__, gp_EGV__NINE____EIGHT____NINE____TWO____SEVEN______FOUR____SIX______ONE__, gp_EGW__ZERO____FIVE____TWO____TWO____EIGHT______FOUR____SIX______ONE__, gp_EGV__NINE____NINE____NINE____ZERO____ONE______FOUR____SIX______ONE__, gp_EGW__ZERO____EIGHT____NINE____TWO____ONE______FOUR____SIX______ONE__, gp_EGW__ZERO____EIGHT____SIX____THREE____EIGHT______FOUR____SIX______ONE__, gp_EGW__ZERO____TWO____TWO____EIGHT____NINE______FOUR____SIX______ONE__, gp_EGW__ZERO____ONE____FOUR____ONE____FIVE______FOUR____SIX______ONE__, gp_EGV__NINE____FIVE____SIX____EIGHT____FOUR______FOUR____SIX______ONE__, gp_EGW__ONE____THREE____NINE____ONE____ONE______FOUR____SIX______ONE__, gp_EGW__ONE____FOUR____TWO____THREE____ONE______FOUR____SIX______ONE__, gp_EGV__NINE____TWO____EIGHT____SEVEN____SIX______FOUR____SIX______ONE__, gp_EGW__ZERO____FIVE____ZERO____ZERO____ONE______FOUR____SIX______ONE__, gp_EGV__NINE____FIVE____SIX____FIVE____FOUR______FOUR____SIX______ONE__, gp_EGV__NINE____ONE____FIVE____FIVE____FIVE______FOUR____SIX______ONE__, gp_EGW__ZERO____TWO____TWO____EIGHT____TWO______FOUR____SIX______ONE__, gp_EGW__ZERO____FOUR____FOUR____FIVE____TWO______FOUR____SIX______ONE__, gp_EGV__NINE____FIVE____SIX____ONE____SIX______FOUR____SIX______ONE__, gp_EGW__ZERO____NINE____ZERO____NINE____FIVE______FOUR____SIX______ONE__, gp_EGV__NINE____NINE____FIVE____SEVEN____SIX______FOUR____SIX______ONE__, gp_EGV__NINE____SIX____ZERO____ONE____ONE______FOUR____SIX______ONE__, gp_EGV__NINE____TWO____NINE____ONE____THREE______FOUR____SIX______ONE__, gp_EGW__ZERO____EIGHT____NINE____THREE____ONE______FOUR____SIX______ONE__